De Novo Triacylglycerol Biosynthesis TG(14:0/18:0/22:1(13Z)) (SMP0088066, PW089085)

Organism: Rattus norvegicus
Category: Metabolic

Reactions and transport
1. NADH + Dihydroxyacetone phosphate + Hydrogen Ion => NAD + Glycerol 3-phosphate; enzyme: Glycerol-3-phosphate dehydrogenase [NAD(+)], cytoplasmic (Gpd1l)
2. Tetradecanoyl-CoA + Glycerol 3-phosphate => Coenzyme A + LPA(14:0/0:0); enzyme: Glycerol-3-phosphate acyltransferase 2, mitochondrial (Gpat2)
3. Transport: LPA(14:0/0:0) [Mitochondrial Outer Membrane] => LPA(14:0/0:0) [Endoplasmic Reticulum Membrane]
4. Stearoyl-CoA + LPA(14:0/0:0) => Coenzyme A + PA(14:0/18:0); enzyme: 1-acylglycerol-3-phosphate O-acyltransferase 1
5. Water + PA(14:0/18:0) => DG(14:0/18:0/0:0) + Phosphate; enzyme: Lipin 2
6. DG(14:0/18:0/0:0) + Erucoyl-CoA => Coenzyme A + TG(14:0/18:0/22:1(13Z)); enzyme: Diacylglycerol O-acyltransferase (Dgat1)

Linked pathways
Glycolysis via Dihydroxyacetone phosphate

Proteins
Glycerol-3-phosphate dehydrogenase [NAD(+)] (Gpd1l, D3ZAP9); Glycerol-3-phosphate acyltransferase 2, mitochondrial (Gpat2, D3ZI76); 1-acylglycerol-3-phosphate O-acyltransferase 1; Lipin 2; Diacylglycerol O-acyltransferase 1 (Dgat1, Q9ERM3)

Metabolites
Coenzyme A; DG(14:0/18:0/0:0); Dihydroxyacetone phosphate; Erucoyl-CoA; Glycerol 3-phosphate; Hydrogen Ion; LPA(14:0/0:0); NAD; NADH; PA(14:0/18:0); Phosphate; Stearoyl-CoA; TG(14:0/18:0/22:1(13Z)); Tetradecanoyl-CoA; Water

Summary
A triglyceride (TG, triacylglycerol, TAG, or triacylglyceride) is an ester derived from glycerol and three fatty acids. Triglycerides are the main constituents of body fat in humans and other animals, as well as vegetable fat. They are also present in the blood to enable the bidirectional transference of adipose fat and blood glucose from the liver, and are a major component of human skin oils (Wikipedia). De novo biosynthesis of triglycerides is also known as the phosphatidic acid pathway, and it is mainly associated with the liver and adipose tissue. All membrane-localized enzymes are coloured dark green in the image. First, dihydroxyacetone phosphate (or glycerone phosphate) from glycolysis is used by the cytosolic enzyme glycerol-3-phosphate dehydrogenase [NAD(+)] to synthesize sn-glycerol 3-phosphate. Second, the mitochondrial outer membrane enzyme glycerol-3-phosphate acyltransferase esterifies an acyl-group to the sn-1 position of sn-glycerol 3-phosphate to form 1-acyl-sn-glycerol 3-phosphate (lysophosphatidic acid or LPA). The next three steps are localized to the endoplasmic reticulum membrane. The enzyme 1-acyl-sn-glycerol-3-phosphate acyltransferase converts LPA into phosphatidic acid (1,2-diacyl-sn-glycerol 3-phosphate) by esterifying an acyl-group to the sn-2 position of the glycerol backbone. Next, magnesium-dependent phosphatidate phosphatase catalyzes the conversion of phosphatidic acid into diacylglycerol. Last, the enzyme diacylglycerol O-acyltransferase synthesizes triacylglycerol from diacylglycerol and a fatty acyl-CoA.